One subsystem of B_thetaiotaomicron_VPI5482 (cumbof/muODE), a genome-scale metabolic model of an organism or community that the file does not name: 11 reactions and 2 genes.

1. D-Ribulose-5-phosphate 3-epimerase, EC 5.1.3.1
   D-Ribulose5-phosphate ⇌ D-Xylulose5-phosphate  (cytosol)
   Genes: NC_004663_1_4048
   KEGG R01529; MetaNetX MNXR104083

2. D-Fructose 6-phosphate:D-glyceraldehyde-3-phosphate glycolaldehyde transferase, EC 2.2.1.1
   D-fructose-6-phosphate + Glyceraldehyde3-phosphate ⇌ D-Xylulose5-phosphate + D-Erythrose4-phosphate  (cytosol)
   Genes: NC_004663_1_355
   KEGG R01067; MetaNetX MNXR106812

3. Sedoheptulose-7-phosphate:D-glyceraldehyde-3-phosphate glycolaldehyde transferase, EC 2.2.1.1
   Glyceraldehyde3-phosphate + Sedoheptulose7-phosphate ⇌ ribose-5-phosphate + D-Xylulose5-phosphate  (cytosol)
   Genes: NC_004663_1_355
   MetaNetX MNXR107105

4. sedoheptulose-7-phosphate:D-glyceraldehyde-3-phosphate glycolaldehydetransferase, EC 2.2.1.1
   ribose-5-phosphate + Aminofructose 6-phosphate ⇌ Sedoheptulose7-phosphate + Iminoerythrose 4-phosphate  (cytosol)
   Genes: NC_004663_1_355
   MetaNetX MNXR110376

5. D-Sedoheptulose-7-phosphate:thiamin diphosphate glycolaldehydetransferase, EC 2.2.1.1
   TPP + Sedoheptulose7-phosphate ⇌ ribose-5-phosphate + 2-(1,2-Dihydroxyethyl)-TPP  (cytosol)
   Genes: NC_004663_1_355
   MetaNetX MNXR110600

6. D-xylulose-5-phosphate:thiamin diphosphate glycolaldehydetransferase, EC 2.2.1.1
   TPP + D-Xylulose5-phosphate ⇌ Glyceraldehyde3-phosphate + 2-(1,2-Dihydroxyethyl)-TPP  (cytosol)
   Genes: NC_004663_1_355
   KEGG R06861; MetaNetX MNXR110598

7. Sedoheptulose-7-phosphate:D-glyceraldehyde-3-phosphate glycolaldehyde transferase, EC 2.2.1.1
   Glyceraldehyde3-phosphate + Sedoheptulose7-phosphate ⇌ D-Xylulose5-phosphate + alpha-D-Ribose 5-phosphate  (cytosol)
   Genes: NC_004663_1_355

8. beta-D-Fructose 6-phosphate:D-glyceraldehyde-3-phosphate glycolaldehyde transferase, EC 2.2.1.1
   Glyceraldehyde3-phosphate + 6-O-phosphonato-beta-D-fructofuranose ⇌ D-Xylulose5-phosphate + D-Erythrose4-phosphate  (cytosol)
   Genes: NC_004663_1_355

9. sedoheptulose-7-phosphate:D-glyceraldehyde-3-phosphate glycolaldehydetransferase, EC 2.2.1.1
   Aminofructose 6-phosphate + alpha-D-Ribose 5-phosphate ⇌ Sedoheptulose7-phosphate + Iminoerythrose 4-phosphate  (cytosol)
   Genes: NC_004663_1_355

10. D-Sedoheptulose-7-phosphate:thiamin diphosphate glycolaldehydetransferase, EC 2.2.1.1
   TPP + Sedoheptulose7-phosphate ⇌ 2-(1,2-Dihydroxyethyl)-TPP + alpha-D-Ribose 5-phosphate  (cytosol)
   Genes: NC_004663_1_355

11. Ribulose Phosphate 3 Epimerase, EC 5.1.3.1
   L-ribulose-5-phosphate ⇌ L-Xylulose 5-phosphate  (cytosol)
   Genes: NC_004663_1_4048

Genes: NC_004663_1_355, NC_004663_1_4048

Subsystem: pentose phosphate pathway (partial)